phospholipid biosynthesis I (14:0/18:1(11z)) (PW000856)

Organism: Escherichia coli K-12 MG1655
Source: ECMDB